946 (emmaatlls/git_repository_emma): Tyrosine metabolism
Organism: an organism or community that the file does not name
6 reactions and 11 genes.
The model file names no subsystems; reactions are grouped by the subsystem or pathway that their identifiers have in BiGG, VMH, KEGG or MetaCyc, so a group may be only a fragment of its pathway.

reaction | equation | compartment | EC | gene rule | PMID
4 Hydroxyphenylpyruvateoxygen oxidoreductase | 3-(4-Hydroxyphenyl)pyruvate + O2 -> CO2 + Homogentisate | cytosol | 1.13.11.27 | DJGOON_06528 | -
Homogentisateoxygen 1 2 oxidoreductase  decyclizing | Homogentisate + O2 -> 4 Maleylacetoacetate + H+ | cytosol | 1.13.11.5 | DJGOON_02097 | -
Maleylacetoacetate isomerase | 4 Maleylacetoacetate -> 4 Fumarylacetoacetate | cytosol | 5.2.1.2 | DJGOON_01834 or DJGOON_03448 or DJGOON_03795 or DJGOON_06394 | -
Fumarylacetoacetase | 4 Fumarylacetoacetate + H2O -> Acetoacetate + Fumarate + H+ | cytosol | 3.7.1.2 | DJGOON_02095 | -
2-hydroxyhepta-2,4-diene-1,7-dioate isomerase | 2-Hydroxyhepta-2-4-dienedioate <-> 2-Oxohept-3-ene-1,7-dioate | cytosol | - | DJGOON_00720 or DJGOON_02051 or DJGOON_02499 | -
2-oxo-hept-3-ene-1,7-dioate hydratase | 2-Oxohept-3-ene-1,7-dioate + H2O -> 2,4-Dihydroxyhept-2-enedioate | cytosol | 4.2.1.- | DJGOON_02047 | -

Genes: DJGOON_06528, DJGOON_02095, DJGOON_02097, DJGOON_00720, DJGOON_02051, DJGOON_02499, DJGOON_01834, DJGOON_03448, DJGOON_03795, DJGOON_06394, DJGOON_02047